Cardiolipin Biosynthesis CL(a-13:0/a-21:0/a-17:0/i-14:0)[rac] (SMP0423242)

Organism: Mus musculus
Category: Metabolite Pathway / Metabolic

Summary
Cardiolipin (CL) is an important component of the inner mitochondrial membrane where it constitutes about 20% of the total lipid composition. It is essential for the optimal function of numerous enzymes that are involved in mitochondrial energy metabolism (Wikipedia). Cardiolipin biosynthesis occurs mainly in the mitochondria, but there also exists an alternative synthesis route for CDP-diacylglycerol that takes place in the endoplasmic reticulum. This second route may supplement this pathway. All membrane-localized enzymes are coloured dark green in the image. First, dihydroxyacetone phosphate (or glycerone phosphate) from glycolysis is used by the cytosolic enzyme glycerol-3-phosphate dehydrogenase [NAD(+)] to synthesize sn-glycerol 3-phosphate. Second, the mitochondrial outer membrane enzyme glycerol-3-phosphate acyltransferase esterifies an acyl-group to the sn-1 position of sn-glycerol 3-phosphate to form 1-acyl-sn-glycerol 3-phosphate (lysophosphatidic acid or LPA). Third, the enzyme 1-acyl-sn-glycerol-3-phosphate acyltransferase converts LPA into phosphatidic acid (PA or 1,2-diacyl-sn-glycerol 3-phosphate) by esterifying an acyl-group to the sn-2 position of the glycerol backbone. PA is then transferred to the inner mitochondrial membrane to continue cardiolipin synthesis. Fourth, magnesium-dependent phosphatidate cytidylyltransferase catalyzes the conversion of PA into CDP-diacylglycerol. Fifth, CDP-diacylglycerol--glycerol-3-phosphate 3-phosphatidyltransferase synthesizes phosphatidylglycerophosphate (PGP). Sixth, phosphatidylglycerophosphatase and protein-tyrosine phosphatase dephosphorylates PGP to form phosphatidylglycerol (PG). Last, cardiolipin synthase catalyzes the synthesis of cardiolipin by transferring a phosphatidyl group from a second CDP-diacylglycerol to PG. It requires a divalent metal cation cofactor.

References
PMID 3027100, PMID 3755721, PMID 3015943, PMID 1721057, PMID 16682971, PMID 16141072